Cardiolipin Biosynthesis CL(8:0/i-14:0/a-15:0/21:0) (SMP0497263)

Organism: Mus musculus
Category: Metabolite Pathway / Metabolic

Description
Cardiolipin (CL) is an important component of the inner mitochondrial membrane where it constitutes about 20% of the total lipid composition. It is essential for the optimal function of numerous enzymes that are involved in mitochondrial energy metabolism (Wikipedia). Cardiolipin biosynthesis occurs mainly in the mitochondria, but there also exists an alternative synthesis route for CDP-diacylglycerol that takes place in the endoplasmic reticulum. This second route may supplement this pathway. All membrane-localized enzymes are coloured dark green in the image. First, dihydroxyacetone phosphate (or glycerone phosphate) from glycolysis is used by the cytosolic enzyme glycerol-3-phosphate dehydrogenase [NAD(+)] to synthesize sn-glycerol 3-phosphate. Second, the mitochondrial outer membrane enzyme glycerol-3-phosphate acyltransferase esterifies an acyl-group to the sn-1 position of sn-glycerol 3-phosphate to form 1-acyl-sn-glycerol 3-phosphate (lysophosphatidic acid or LPA). Third, the enzyme 1-acyl-sn-glycerol-3-phosphate acyltransferase converts LPA into phosphatidic acid (PA or 1,2-diacyl-sn-glycerol 3-phosphate) by esterifying an acyl-group to the sn-2 position of the glycerol backbone. PA is then transferred to the inner mitochondrial membrane to continue cardiolipin synthesis. Fourth, magnesium-dependent phosphatidate cytidylyltransferase catalyzes the conversion of PA into CDP-diacylglycerol. Fifth, CDP-diacylglycerol--glycerol-3-phosphate 3-phosphatidyltransferase synthesizes phosphatidylglycerophosphate (PGP). Sixth, phosphatidylglycerophosphatase and protein-tyrosine phosphatase dephosphorylates PGP to form phosphatidylglycerol (PG). Last, cardiolipin synthase catalyzes the synthesis of cardiolipin by transferring a phosphatidyl group from a second CDP-diacylglycerol to PG. It requires a divalent metal cation cofactor.

Reactions among these elements
1. Dihydroxyacetone phosphate + NADH => Glycerol 3-phosphate + NAD; catalysed by Glycerol-3-phosphate dehydrogenase [NAD(+)], cytoplasmic (Gpd1)
2. Octanoyl-CoA + Glycerol 3-phosphate => Coenzyme A + LysoPA(8:0/0:0); catalysed by Glycerol-3-phosphate acyltransferase (Gpam)
3. LysoPA(8:0/0:0) + Isotetradecanoyl-CoA => Coenzyme A + PA(8:0/i-14:0); catalysed by 1-Acyl-sn-glycerol-3-phosphate acyltransferase epsilon

Proteins
Glycerol-3-phosphate dehydrogenase [NAD(+)], cytoplasmic (Gpd1, P13707); Glycerol-3-phosphate dehydrogenase [NAD(+)], cytoplasmic (Gpd1, Q5DTS5); 1-Acyl-sn-glycerol-3-phosphate acyltransferase epsilon (Agpat5, Q9D1E8); 1-acyl-sn-glycerol-3-phosphate acyltransferase epsilon (Agpat5, Q8CGN6); Phosphatidate cytidylyltransferase 2 (Cds2, Q99L43); Phosphatidate cytidylyltransferase 2 (Cds2, Q6NSU1); CDP-diacylglycerol--glycerol-3-phosphate 3-phosphatidyltransferase, mitochondrial (Pgs1, Q8BHF7); CDP-diacylglycerol--glycerol-3-phosphate 3-phosphatidyltransferase, mitochondrial (Pgs1, Q8R4R7); Phosphatidylglycerophosphatase and protein-tyrosine phosphatase 1 (Ptpmt1, Q66GT5); Phosphatidylglycerophosphatase and protein-tyrosine phosphatase 1 (Ptpmt1, Q9D622); Glycerol-3-phosphate acyltransferase; Cardiolipin synthase

Genes in the diagram
Gpam, Crls1

Metabolites
Coenzyme A; Cytidine monophosphate; Cytidine triphosphate; Dihydroxyacetone phosphate; Glycerol 3-phosphate; Hydrogen Ion; Isotetradecanoyl-CoA; LysoPA(8:0/0:0); NAD; NADH; Octanoyl-CoA; PA(8:0/i-14:0); PG(16:0/16:0); Phosphate; Pyrophosphate; Water

References
PMID 3027100, PMID 3755721, PMID 3015943, PMID 1721057, PMID 16682971, PMID 16141072